# Butanoate metabolism - Corynebacterium ulcerans 131002
KEGG pathway cuj00650
Organism: Corynebacterium ulcerans 131002 (Prokaryotes > Bacteria > Actinomycetota > Corynebacterium)
Genes are placed on KEGG's reference pathway by orthology. The organism may not use every step.
Class: Metabolism > Carbohydrate metabolism

## GABA (gamma-Aminobutyrate) shunt (module M00027, partly present)
1) L-Glutamate => 4-Aminobutanoate. Reaction R00261. No gene is listed for this step.
2) 4-Aminobutanoate <=> Succinate semialdehyde. 4-Aminobutanoate + 2-Oxoglutarate <=> Succinate semialdehyde + L-Glutamate (R01648, EC 2.6.1.19). Catalysed by 4-aminobutyrate aminotransferase / (S)-3-amino-2-methylpropionate transaminase / 5-aminovalerate transaminase: gabT (CUL131002_2197c).
3) Succinate semialdehyde => Succinate. Succinate semialdehyde + NAD+ + H2O <=> Succinate + NADH + H+ (R00713, EC 1.2.1.16). Catalysed by succinate-semialdehyde dehydrogenase / glutarate-semialdehyde dehydrogenase: CUL131002_2196c, CUL131002_2199c, CUL131002_2049c, gabD (CUL131002_0696). Alternatively: Succinate semialdehyde + NADP+ + H2O <=> Succinate + NADPH + H+ (R00714, EC 1.2.1.16, 1.2.1.79). Catalysed by succinate-semialdehyde dehydrogenase / glutarate-semialdehyde dehydrogenase: CUL131002_2196c, CUL131002_2199c, CUL131002_2049c, gabD.

## Further reactions
- Succinate <=> Fumarate. Quinone + Succinate <=> Hydroquinone + Fumarate (R02164, EC 1.3.5.1). Catalysed by succinate dehydrogenase flavoprotein subunit: sdhA (CUL131002_0286); succinate dehydrogenase iron-sulfur subunit: sdhB (CUL131002_0287); succinate dehydrogenase cytochrome b subunit: sdhC (CUL131002_0285).
- Pyruvate => Acetyl-CoA. Acetyl-CoA + Formate <=> CoA + Pyruvate (R00212, EC 2.3.1.54). Catalysed by formate C-acetyltransferase: pflB (CUL131002_0297c).
- Pyruvate => (S)-2-Acetolactate. (S)-2-Acetolactate + CO2 <=> 2 Pyruvate (R00226, EC 2.2.1.6). Catalysed by acetolactate synthase I/II/III large subunit: ilvB (CUL131002_0959); acetolactate synthase I/III small subunit: ilvN (CUL131002_0960).
- (S)-2-Acetolactate => (R)-Acetoin. (S)-2-Acetolactate <=> (R)-Acetoin + CO2 (R02948, EC 4.1.1.5). Catalysed by acetolactate decarboxylase: alsD (CUL131002_0852c).
- Succinyl-CoA <=> Succinate. Succinyl-CoA + Acetate <=> Acetyl-CoA + Succinate (R10343, EC 2.8.3.18). Catalysed by succinyl-CoA:acetate CoA-transferase: cat (CUL131002_1815c).
